Unassigned in an organism or community that the file does not name
Subsystem of iECP_1309 (pascalaldo/bigg_models_data), a genome-scale metabolic model of an organism or community that the file does not name. It holds 28 reactions and 33 genes.

- trans-Aconitate <=> cis-Aconitate in the cytosol. aconitate isomerase (spontaneous) (EC 5.3.3.7), spontaneous (no gene).
- S-Adenosyl-L-methionine + trans-Aconitate => E-3-carboxy-2-pentenedioate 6-methyl ester + S-Adenosyl-L-homocysteine in the cytosol. Trans-aconitate methyltransferase (EC 2.1.1.144), encoded by ECP_1503.
- applipoprotein + phosphatidylethanolamine (dihexadecanoyl, n-C16:0) => 2-Acyl-sn-glycero-3-phosphoethanolamine (n-C16:0) + lipoprotein in the periplasm. apolipoprotein N-acyltransferase (phosphatidylethanolamine, periplasm), encoded by ECP_0680 and ECP_1624.
- applipoprotein + Phosphatidylglycerol (dihexadecanoyl, n-C16:0) => lipoprotein + 2-Acyl-sn-glycero-3-phosphoglycerol (n-C16:0) in the periplasm. apolipoprotein N-acyltransferase (phosphatidylglycerol, periplasm), encoded by ECP_0680 and ECP_1624.
- ATP + H2O => H+ + Phosphate + ADP in the cytosol. ATP maintenance requirement (EC 3.6.1.15, 3.6.1.3, 3.6.1.5), no gene assigned.
- 2 Hydrogen peroxide => 2 H2O + O2 in the cytosol. catalase (EC 1.11.1.21, 1.11.1.6), encoded by ECP_1678 or ECP_4156. Closed in the default model.
- ATP + CO2 + Ammonium <=> ADP + Carbamoyl phosphate + 2 H+ in the cytosol. Carbamate kinase (EC 2.7.2.2), encoded by ECP_0581 or ECP_0399 or ECP_2868.
- NAD+ + Choline => H+ + NADH + Betaine aldehyde in the cytosol. choline dehydrogenase (EC 1.1.1, 1.1.1.1), encoded by ECP_0386.
- H2O + Betaine aldehyde + NAD+ => Glycine betaine + 2 H+ + NADH in the cytosol. betaine-aldehyde dehydrogenase (EC 1.2.1.8), encoded by ECP_0387.
- H2O + NADP+ + Betaine aldehyde => Glycine betaine + 2 H+ + NADPH in the cytosol. betaine-aldehyde dehydrogenase (EC 1.2.1.8), encoded by ECP_0387.
- Hydrogen cyanide + Thiosulfate => Sulfite + H+ + Thiocyanate in the cytosol. Cyanide sulfurtransferase (EC 2.8.1.1), encoded by ECP_3510.
- Ubiquinone-8 [cytosol] + periplasmic protein disulfide isomerase I (reduced) [periplasm] => Ubiquinol-8 [cytosol] + periplasmic protein disulfide isomerase I (oxidized) [periplasm]. DsbA protein reoxidation reaction (aerobic), encoded by ECP_4070 and ECP_1228.
- Menaquinone 8 [cytosol] + periplasmic protein disulfide isomerase I (reduced) [periplasm] => periplasmic protein disulfide isomerase I (oxidized) [periplasm] + Menaquinol 8 [cytosol]. DsbA protein reoxidation reaction (anaerobic), encoded by ECP_4070 and ECP_1228.
- 2 Reduced glutathione + protein disulfide isomerase II (oxidized) => protein disulfide isomerase II (reduced) + Oxidized glutathione in the periplasm. DsbC:glutathione thiotransferase, encoded by ECP_2886.
- Reduced thioredoxin + fused thiol:disulfide interchange protein (oxidized) => Oxidized thioredoxin + fused thiol:disulfide interchange protein (reduced) in the cytosol. DsbD reductase, encoded by (ECP_4380 and ECP_2584) or (ECP_4380 and ECP_3973).
- periplasmic disulfide isomerase/thiol-disulphide oxidase (oxidized) + 2 Reduced glutathione => Oxidized glutathione + periplasmic disulfide isomerase/thiol-disulphide oxidase (reduced) in the periplasm. DsbG:glutathione thiotransferase, encoded by ECP_0637.
- 2 flavodoxin semi oxidized + NADPH => 2 Flavodoxin reduced + NADP+ + H+ in the cytosol. flavodoxin reductase (NADPH), encoded by (ECP_0705 and ECP_4133) or (ECP_2888 and ECP_4133).
- 2 Reduced glutathione + glutaredoxin (oxidized) => Oxidized glutathione + glutaredoxin (reduced) in the cytosol. glutaredoxin reductase (EC 1.8.4.2), encoded by ECP_1056 or ECP_3711 or ECP_1599 or ECP_0863.
- Hydrogen peroxide + 2 Reduced glutathione => 2 H2O + Oxidized glutathione in the cytosol. glutathione peridoxase (EC 1.11.1.9), encoded by ECP_1658.
- H2O + CO2 <=> Bicarbonate + H+ in the cytosol. HCO3 equilibration reaction (EC 4.2.1.1), encoded by ECP_0134.
- Oxalureate + Phosphate => Oxamate + Carbamoyl phosphate in the cytosol. oxamate transcarbamoylase (EC 2.1.3.5), no gene assigned.
- H2O + Phosphonate => H2 + Phosphate in the periplasm. Phosphonate hydrogenase (periplasm), encoded by ECP_0442.
- H2O + ATP + Selenide => AMP + Selenophosphate + Phosphate in the cytosol. Selenophosphate synthase (EC 2.7.9.3), encoded by ECP_1712.
- 2 H+ + 2 Superoxide anion => Hydrogen peroxide + O2 in the cytosol. superoxide dismutase (EC 1.15.1.1), encoded by ECP_4118 or ECP_1601. Closed in the default model.
- 2 Superoxide anion + 2 H+ => Hydrogen peroxide + O2 in the periplasm. superoxide dismutase (EC 1.15.1.1), encoded by ECP_1592. Closed in the default model.
- Hydrogen peroxide + Reduced thioredoxin => 2 H2O + Oxidized thioredoxin in the cytosol. hydrogen peroxide reductase (thioredoxin) (EC 1.11.1.15, 1.11.1.16), encoded by (ECP_2494 and ECP_3973) or (ECP_2494 and ECP_2584) or ECP_1658.
- 2 H2O + Urate + O2 => CO2 + Hydrogen peroxide + Allantoin in the cytosol. uricase (EC 1.7.3.3), no gene assigned.
- H+ + NADPH + flavodoxin-oxidized => NADP+ + flavodoxin-reduced in the cytosol. flavodoxin reductase NADPH (EC 1.19.1.1, 1.19.1.), encoded by (ECP_0705 and ECP_4133) or (ECP_2888 and ECP_4133).